Pyruvate metabolism in an organism or community that the file does not name
Subsystem of iGint (maureencarey/paradigm), a genome-scale metabolic model of an organism or community that the file does not name. It holds 14 reactions and 1 gene.
The model file names no subsystems; reactions are grouped by the subsystem or pathway that their identifiers have in BiGG, VMH, KEGG or MetaCyc, so a group may be only a fragment of its pathway.

1. Aldose reductase (acetol)
   Acetol cytosol + H+ + NADPH → (S)-Propane-1,2-diol + NADP+  (cytoplasm)
   MetaNetX MNXR95789

2. Sodium transport out via ABC system, EC 3.6.3.7, 3.6.3.15
   ATP [cytoplasm] + H2O [cytoplasm] + Sodium [cytoplasm] → ADP [cytoplasm] + H+ [cytoplasm] + Sodium [extracellular] + Phosphate [cytoplasm]
   Rhea 14633, 14636; MetaNetX MNXR101802

3. Acetyl-CoA synthetase, EC 6.2.1.1
   Acetate + ATP + CoA → Acetyl-CoA + AMP + Diphosphate  (cytoplasm)
   Rhea 23176, 23178; KEGG R00235; MetaNetX MNXR95413

4. Acetaldehyde dehydrogenase
   Acetyl-CoA + 2 H+ + 2 NADH → CoA + Ethanol + 2 NAD+  (cytoplasm)
   MetaNetX MNXR95226

5. Alcohol dehydrogenase (ethanol), EC 1.1.1.71, 1.1.1.1
   Ethanol + NAD+ → Acetaldehyde + H+ + NADH  (cytoplasm)
   Rhea 25293, 25292; KEGG R00754; MetaNetX MNXR95725

6. Acetaldehyde dehydrogenase (acetylating), EC 1.2.1.10
   Acetaldehyde + CoA + NAD+ → Acetyl-CoA + H+ + NADH  (cytoplasm)
   Rhea 23291, 23290; KEGG R00228; MetaNetX MNXR95210

7. Acetyl-CoA carboxylase, EC 6.4.1.2
   Acetyl-CoA + ATP + Bicarbonate → ADP + Malonyl CoA + Phosphate  (cytoplasm)
   Genes: GLP15_4546
   Rhea 11311, 11308; KEGG R00742; MetaNetX MNXR95219

8. Alcohol dehydrogenase  reverse rxn  acetaldehyde   ethanol, EC 1.1.1.71, 1.1.1.1
   Acetaldehyde + H+ + NADH → Ethanol + NAD+  (cytoplasm)
   Rhea 25293, 25292; KEGG R00754; MetaNetX MNXR95725

9. Alcohol dehydrogenase (ethanol, NADP), chloroplast, EC 1.1.1.184, 1.1.1.1, 1.1.1.2, 1.1.1.21, 1.1.1.71
   Acetaldehyde + H+ + NADPH → Ethanol + NADP+  (cytoplasm)
   KEGG R00746; MetaNetX MNXR95726

10. Oxaloacetate decarboxylase, EC 1.1.1.38, 4.1.1.3, 1.1.1.40
   H+ + Oxaloacetate → CO2 + Pyruvate  (cytoplasm)
   Rhea 15641, 15643; KEGG R00217; MetaNetX MNXR102097

11. Pyruvate synthase
   CoA + 2 Flavodoxin semi oxidized + Pyruvate → Acetyl-CoA + CO2 + 2 Flavodoxin reduced + H+  (cytoplasm)
   MetaNetX MNXR103064

12. Pyruvate flavodoxin oxidoreductase, EC 1.2.7.1, 1.2.7.-
   CoA + Flavodoxin (oxidized) - obsolete + H+ + Pyruvate → Acetyl-CoA + CO2 + Flavodoxin (reduced) - obsolete  (cytoplasm)
   KEGG R10866; MetaNetX MNXR102515

13. L-lactate dehydrogenase (cytochrome)
   2 Ferricytochrome c C42H52FeN8O6S2 + L-Lactate → 2 Ferrocytochrome c + 2 H+ + Pyruvate  (cytoplasm)
   MetaNetX MNXR101095

14. L-Lactate dehydrogenase (ferricytochrome)
   2 Ferricytochrome c C42H52FeN8O6S2 + L-Lactate → 2 Ferrocytochrome c + 2 H+ + Pyruvate  (cytoplasm)
   MetaNetX MNXR101095